One subsystem of The Consensus Genome-Scale Metabolic Model of Yeast (hongzhonglu/digital_cell_course), a genome-scale metabolic model of Saccharomyces cerevisiae S288C: 4 reactions and 3 genes.

1. mannose-1-phosphate guanylyltransferase, EC 2.7.7.13
   D-mannose 1-phosphate + GTP + H+ -> diphosphate + GDP-alpha-D-mannose  (cytoplasm)
   Genes: PSA1

2. phosphomannomutase, EC 5.4.2.8
   D-mannose 1-phosphate <-> D-mannose 6-phosphate  (cytoplasm)
   Genes: SEC53

3. mannose-6-phosphate isomerase, EC 5.3.1.8
   D-mannose 6-phosphate <-> D-fructose 6-phosphate  (cytoplasm)
   Genes: PMI40
   Note: alternative MetaNetX ID MNXR124423 (PR #220)

4. fructose-1-phosphate kinase
   ATP + D-fructose 1-phosphate -> ADP + D-fructose 1,6-bisphosphate + H+  (cytoplasm)

Genes: PSA1, PMI40, SEC53

Subsystem: Fructose and mannose metabolism